Organism: Saccharomyces cerevisiae S288C
Source: YMDB

Proteins:
Diacylglycerol O-acyltransferase 1 (DGA1, YOR245C, Q08650); Probable 1-acyl-sn-glycerol-3-phosphate acyltransferase (SLC1, YDL052C, P33333); Glycerol-3-phosphate O-acyltransferase 1 (GPT1, YBL011W, P32784); Glycerol-3-phosphate O-acyltransferase 2 (GPT2, YKR067W, P36148); Lysophospholipid acyltransferase (ALE1, YOR175C, Q08548); CTP-dependent diacylglycerol kinase 1 (DGK1, YOR311C, Q12382); Sterol esterase TGL1 (TGL1, YKL140W, P34163); Lipase 2 (TGL2, YDR058C, P54857); Lipase 3 (TGL3, YMR313C, P40308); Lipase 5 (TGL5, YOR081C, Q12043); Lipase 4 (TGL4, YKR089C, P36165); Monoglyceride lipase (YJU3, YKL094W, P28321); Phosphatidic acid phosphohydrolase 1 (PAH1, YMR165C, P32567); Lysophosphatidic acid:oleoyl-CoA acyltransferase 1 (LOA1, YPR139C, Q06508)

Metabolites:
Coenzyme A; CDP; Palmitic acid; Glycerol 3-phosphate; Cytidine triphosphate; Glycerol; cerotic acid; hydron; water; phosphate; PA(16:0/16:1(9Z)); DG(10:0/15:0/0:0); LPA(10:0/0:0); MG(27:0/0:0/0:0); PA(10:0/15:0); TG(10:0/15:0/27:0)

Reactions of these enzymes among the pathway's metabolites:
1. DG(10:0/15:0/0:0) + Cytidine triphosphate => PA(10:0/15:0) + Hydrogen Ion + CDP; enzyme: CTP-dependent diacylglycerol kinase 1 (DGK1)
2. PA(10:0/15:0) + Water => DG(10:0/15:0/0:0) + Phosphate; enzyme: Phosphatidic acid phosphohydrolase 1 (PAH1)
3. DG(10:0/15:0/0:0) + water => hydron + Palmitic acid + MG(27:0/0:0/0:0); enzyme: Lipase 3 (TGL3)
4. MG(27:0/0:0/0:0) + water => Palmitic acid + hydron + Glycerol; enzyme: Monoglyceride lipase (YJU3)

Pathway: Triacylglycerol metabolism TG(10:0/15:0/27:0) (PW007795)